Starch and sucrose metabolism in Staphylococcus aureus M0334
Subsystem of AGORA2 Staphylococcus aureus M0334, a genome-scale metabolic model of Staphylococcus aureus M0334, version 2.01. It holds 5 reactions and 3 genes.

1. beta-fructofuranosidase, EC 3.2.1.26
   H2O + Sucrose 6-phosphate => D-Fructose + D-Glucose 6-phosphate  (cytosol)

2. Alpha-Glucosidase, EC 3.2.1.20
   H2O + Maltose => 2 D-glucose  (cytosol)
   Genes: UGS_RS15665

3. maltose-6-phosphate hydrolase, EC 3.2.1.122
   H2O + Maltose 6-phosphate => D-Glucose 6-phosphate + D-glucose  (cytosol)

4. maltose O-acetyltransferase, EC 2.3.1.79
   Acetyl-CoA + Maltose <=> Acetyl-maltose + CoA  (cytosol)
   Genes: UGS_RS07275

5. trehalose-6-phosphate hydrolase, EC 3.2.1.93
   H2O + alpha,alpha-Trehalose 6-phosphate => D-Glucose 6-phosphate + D-glucose  (cytosol)
   Genes: UGS_RS10180

Genes: UGS_RS15665, UGS_RS07275, UGS_RS10180